Nitrogen metabolism in Thiomonas intermedia (strain K12)
Subsystem of Path2Models BMID000000141524, a genome-scale metabolic model of Thiomonas intermedia (strain K12). It holds 15 reactions and 24 genes.
The model assigns no subsystems; reactions are grouped by the KEGG pathway of their KEGG reaction, so a group may be only a fragment of its pathway. Arrows are two-way because the pipeline did not curate directions.

- H(+) + L-glutamine zwitterion + ADP + phosphate <=> NH4(+) + ATP + L-glutamate in the intracellular. L-Glutamate:ammonia ligase (ADP-forming) (EC 6.3.1.2), encoded by Tint_0178 or Tint_1419 or MetaCyc_GH6C_1436_MONOMER. KEGG R00253.
- H(+) + 2-oxoglutarate + L-glutamine zwitterion + NADPH <=> NADP(+) + 2 L-glutamate in the intracellular. L-Glutamate:NADP+ oxidoreductase (transaminating) (EC 1.4.1.13), encoded by Tint_0696 or Tint_2868 or Tint_1667 or Tint_2655 or Tint_3027 or MetaCyc_GH6C_703_MONOMER. KEGG R00114.
- H(+) + NADH(2-) + 2-oxoglutarate + L-glutamine zwitterion <=> NAD(+) + 2 L-glutamate in the intracellular. L-glutamate:NAD+ oxidoreductase (transaminating) (EC 1.4.1.14), encoded by Tint_0696 or Tint_2868 or Tint_1667 or Tint_2655 or Tint_3027 or MetaCyc_GH6C_703_MONOMER. KEGG R00093.
- H2O + NAD(+) + L-glutamate <=> H(+) + NADH(2-) + NH4(+) + 2-oxoglutarate in the intracellular. L-glutamate:NAD+ oxidoreductase (deaminating) (EC 1.4.1.2, 1.4.1.3, 1.4.1.4), encoded by Tint_2868 or Tint_0696. KEGG R00243.
- H2O + NADP(+) + L-glutamate <=> H(+) + NH4(+) + 2-oxoglutarate + NADPH in the intracellular. L-Glutamate:NADP+ oxidoreductase (deaminating) (EC 1.4.1.13, 1.4.1.2, 1.4.1.3, 1.4.1.4), encoded by Tint_2868 or Tint_0696 or MetaCyc_GH6C_703_MONOMER. KEGG R00248.
- 2 H(+) + 2 reduced ferredoxin + 2-oxoglutarate + L-glutamine zwitterion <=> 2 oxidized ferredoxin + 2 L-glutamate in the intracellular. L-glutamate:ferredoxin oxidoreductase (transaminating) (EC 1.4.7.1), encoded by MetaCyc_GH6C_703_MONOMER. KEGG R00021.
- nitrite + 2 oxidized ferredoxin + H2O <=> 2 reduced ferredoxin + nitrate in the intracellular. nitrite:ferredoxin oxidoreductase (EC 1.7.7.2), encoded by Tint_2477 or Tint_2478 or Tint_2479 or Tint_2480 or MetaCyc_GH6C_2515_MONOMER or MetaCyc_GH6C_2516_MONOMER. KEGG R00791.
- nitrite + H2O + an oxidized electron acceptor <=> nitrate + AH2 in the intracellular. nitrite:acceptor oxidoreductase (EC 1.7.99.4), encoded by Tint_2477 or Tint_2478 or Tint_2479 or Tint_2480 or MetaCyc_GH6C_2515_MONOMER or MetaCyc_GH6C_2516_MONOMER or MetaCyc_GH6C_2517_MONOMER or MetaCyc_GH6C_2518_MONOMER or MetaCyc_GH6C_3007_MONOMER. KEGG R00798.
- H(+) + NADH(2-) + nitrate <=> nitrite + H2O + NAD(+) in the intracellular. nitrite:NAD+ oxidoreductase (EC 1.17.3.2, 1.7.1.1, 1.7.1.2), encoded by Tint_2477 or Tint_2478 or Tint_2479 or Tint_2480 or MetaCyc_GH6C_2515_MONOMER or MetaCyc_GH6C_2516_MONOMER. KEGG R00794.
- H(+) + nitrite + H2O + flavin mononucleotide + acetaldehyde <=> FMNH2 + nitroethane + dioxygen in the intracellular. ethylnitronate:oxygen 2-oxidoreductase (nitrite-forming) (EC 1.13.12.16), encoded by Tint_1354. KEGG R00025.
- H(+) + nitrate + NADPH <=> nitrite + H2O + NADP(+) in the intracellular. nitrite:NADP+ oxidoreductase (EC 1.7.1.1, 1.7.1.2, 1.7.1.3), encoded by Tint_2477 or Tint_2478 or Tint_2479 or Tint_2480 or MetaCyc_GH6C_2515_MONOMER or MetaCyc_GH6C_2516_MONOMER. KEGG R00796.
- 5 H(+) + nitrite + 3 NADPH <=> NH4(+) + 2 H2O + 3 NADP(+) in the intracellular. Nitrite reductase (NAD(P)H) (EC 1.7.1.4), no gene assigned. KEGG R00789.
- 2 H2O + a nitrile <=> NH4(+) + fatty acid anion in the intracellular. Nitrile aminohydrolase (EC 3.5.5.1, 3.5.5.2, 3.5.5.5, 3.5.5.7), encoded by Tint_0108 or MetaCyc_GH6C_108_MONOMER. KEGG R00540.
- 3 H(+) + carbamoyl phosphate(2-) + 2 ADP + phosphate <=> CO(2) + NH4(+) + H2O + 2 ATP in the intracellular. Carbon-dioxide:ammonia ligase (ADP-forming,carbamate-phosphorylating) (EC 6.3.4.16), encoded by MetaCyc_GH6C_1754_MONOMER or MetaCyc_GH6C_1756_MONOMER or MetaCyc_GH6C_2760_MONOMER. KEGG R00149.
- H(+) + bicarbonate <=> CO(2) + H2O in the intracellular. carbonate hydro-lyase (carbon-dioxide-forming) (EC 1.6.5.4, 4.2.1.1), no gene assigned. KEGG R00132, R10092.

Genes: Tint_0696, Tint_2868, Tint_1667, Tint_2655, Tint_3027, MetaCyc_GH6C_703_MONOMER, Tint_0178, Tint_1419, MetaCyc_GH6C_1436_MONOMER, Tint_2477, Tint_2478, Tint_2479, Tint_2480, MetaCyc_GH6C_2515_MONOMER, MetaCyc_GH6C_2516_MONOMER, MetaCyc_GH6C_2517_MONOMER, MetaCyc_GH6C_2518_MONOMER, MetaCyc_GH6C_3007_MONOMER, Tint_1354, Tint_0108, MetaCyc_GH6C_108_MONOMER, MetaCyc_GH6C_1754_MONOMER, MetaCyc_GH6C_1756_MONOMER, MetaCyc_GH6C_2760_MONOMER